Metabolism of xenobiotics by cytochrome P450 in an organism or community that the file does not name
Subsystem of FNEB6-bin-10_model_KBase_model (celawson87/reverseEcology), a genome-scale metabolic model of an organism or community that the file does not name. It holds 19 reactions and 6 genes.
The model file names no subsystems; reactions are grouped by the subsystem or pathway that their identifiers have in BiGG, VMH, KEGG or MetaCyc, so a group may be only a fragment of its pathway.

reaction | equation | compartment | EC | gene rule | PMID
rxn04895_c0: 1 1 dichloroethylene epoxide glutathione S chloroepoxyethyltransferase 2 S glutathionylacetyl chloride forming | GSH + 2,2-Dichlorooxirane ⇌ H+ + Cl- + 2-(S-Glutathionyl)acetyl chloride | cytosol_0 | 2.5.1.18 | FNEB6-bin-10.genome.CDS.11753 | -
rxn04896_c0: chloroacetyl chloride glutathione S chloroacetyltransferase | GSH + Chloroacetyl chloride ⇌ H+ + Cl- + S-(2-Chloroacetyl)glutathione | cytosol_0 | 2.5.1.18 | FNEB6-bin-10.genome.CDS.11753 | -
rxn07181_c0: 2 S glutathionylacetyl chloride glutathione 2 S glutathionylacetyltransferase | GSH + 2-(S-Glutathionyl)acetyl chloride ⇌ H+ + Cl- + 2-(S-Glutathionyl)acetyl glutathione | cytosol_0 | 2.5.1.18 | FNEB6-bin-10.genome.CDS.11753 | -
rxn04903_c0: trichloroethene glutathione S 1 2 dichlorovinyltransferase | GSH + TCE ⇌ H+ + Cl- + DCVG | cytosol_0 | 2.5.1.18 | FNEB6-bin-10.genome.CDS.11753 | -
rxn04810_c0: 1R glutathionyl 2R hydroxy 1 2 dihydronaphthalene glutathione lyase epoxide forming | GSH + (1S,2R)-Naphthalene epoxide ⇌ (1R)-Glutathionyl-(2R)-hydroxy-1,2-dihydronaphthalene | cytosol_0 | 2.5.1.18 | FNEB6-bin-10.genome.CDS.11753 | -
rxn04830_c0: 1 nitro 7 hydroxy 8 glutathionyl 7 8 dihydronaphthalene glutathione lyase epoxide forming | GSH + 1-Nitronaphthalene-7,8-oxide ⇌ 1-Nitro-7-hydroxy-8-glutathionyl-7,8-dihydronaphthalene | cytosol_0 | 2.5.1.18 | FNEB6-bin-10.genome.CDS.11753 | -
rxn04916_c0: 1 2 dibromoethane glutathione ethylenetransferase episulfonium forming | GSH + 1,2-Dibromoethane ⇌ H+ + 2 HBr + Glutathione episulfonium ion | cytosol_0 | 2.5.1.18 | FNEB6-bin-10.genome.CDS.11753 | -
rxn04919_c0: 2 bromoacetaldehyde glutathione S formylmethyltransferase | GSH + 2-Bromoacetaldehyde ⇌ H+ + HBr + S-(Formylmethyl)glutathione | cytosol_0 | 2.5.1.18 | FNEB6-bin-10.genome.CDS.11753 | -
rxn04831_c0: 1 nitro 7 glutathionyl 8 hydroxy 7 8 dihydronaphthalene glutathione lyase epoxide forming | GSH + 1-Nitronaphthalene-7,8-oxide ⇌ 1-Nitro-7-glutathionyl-8-hydroxy-7,8-dihydronaphthalene | cytosol_0 | 2.5.1.18 | FNEB6-bin-10.genome.CDS.11753 | -
rxn04809_c0: 1R hydroxy 2R glutathionyl 1 2 dihydronaphthalene glutathione lyase epoxide forming | GSH + (1R,2S)-Naphthalene epoxide ⇌ (1R)-Hydroxy-(2R)-glutathionyl-1,2-dihydronaphthalene | cytosol_0 | 2.5.1.18 | FNEB6-bin-10.genome.CDS.11753 | -
rxn04832_c0: 1 nitro 5 hydroxy 6 glutathionyl 5 6 dihydronaphthalene glutathione lyase epoxide forming | GSH + 1-Nitronaphthalene-5,6-oxide ⇌ 1-Nitro-5-hydroxy-6-glutathionyl-5,6-dihydronaphthalene | cytosol_0 | 2.5.1.18 | FNEB6-bin-10.genome.CDS.11753 | -
rxn04894_c0: S 2 2 dichloro 1 hydroxyethyl glutathione 2 2 dichloroacetaldehyde lyase glutathione forming | GSH + 2,2-Dichloroacetaldehyde ⇌ S-(2,2-Dichloro-1-hydroxy)ethyl glutathione | cytosol_0 | 2.5.1.18 | FNEB6-bin-10.genome.CDS.11753 | -
rxn04833_c0: 1 nitro 5 glutathionyl 6 hydroxy 5 6 dihydronaphthalene glutathione lyase epoxide forming | GSH + 1-Nitronaphthalene-5,6-oxide ⇌ 1-Nitro-5-glutathionyl-6-hydroxy-5,6-dihydronaphthalene | cytosol_0 | 2.5.1.18 | FNEB6-bin-10.genome.CDS.11753 | -
rxn04872_c0: 3 4 dihydro 3 hydroxy 4 S glutathionyl bromobenzene glutathione lyase epoxide forming | GSH + Bromobenzene-3,4-oxide ⇌ 3,4-Dihydro-3-hydroxy-4-S-glutathionyl bromobenzene | cytosol_0 | 2.5.1.18 | FNEB6-bin-10.genome.CDS.11753 | -
rxn04811_c0: 1S hydroxy 2S glutathionyl 1 2 dihydronaphthalene glutathione lyase epoxide forming | GSH + (1S,2R)-Naphthalene epoxide ⇌ (1S)-Hydroxy-(2S)-glutathionyl-1,2-dihydronaphthalene | cytosol_0 | 2.5.1.18 | FNEB6-bin-10.genome.CDS.11753 | -
rxn04908_c0: Trichloroethanol:NAD+ oxidoreductase | NADH + H+ + Chloral hydrate ⇌ H2O + NAD + Trichloroethanol | cytosol_0 | 1.1.1.1 | FNEB6-bin-10.genome.CDS.13084 or FNEB6-bin-10.genome.CDS.10654 or FNEB6-bin-10.genome.CDS.10044 or FNEB6-bin-10.genome.CDS.11496 or FNEB6-bin-10.genome.CDS.12899 | -
rxn04887_c0: 7 8 dihydro 7 hydroxy 8 S glutathionyl benzoapyrene hydrolase | GSH + Benzo[a]pyrene-7,8-diol ⇌ H2O + 7,8-Dihydro-7-hydroxy-8-S-glutathionyl-benzo[a]pyrene | cytosol_0 | 2.5.1.18 | FNEB6-bin-10.genome.CDS.11753 | -
rxn04873_c0: 2 3 dihydro 2 S glutathionyl 3 hydroxy bromobenzene glutathione lyase epoxide forming | GSH + Bromobenzene-2,3-oxide ⇌ 2,3-Dihydro-2-S-glutathionyl-3-hydroxy bromobenzene | cytosol_0 | 2.5.1.18 | FNEB6-bin-10.genome.CDS.11753 | -
rxn04886_c0: 4 5 dihydro 4 hydroxy 5 S glutathionyl benzoapyrene glutathione lyase epoxide forming | GSH + Benzo[a]pyrene-4,5-oxide ⇌ 4,5-Dihydro-4-hydroxy-5-S-glutathionyl-benzo[a]pyrene | cytosol_0 | 2.5.1.18 | FNEB6-bin-10.genome.CDS.11753 | -

Genes: FNEB6-bin-10.genome.CDS.11753, FNEB6-bin-10.genome.CDS.13084, FNEB6-bin-10.genome.CDS.10654, FNEB6-bin-10.genome.CDS.10044, FNEB6-bin-10.genome.CDS.11496, FNEB6-bin-10.genome.CDS.12899